Purine metabolism in Prevotella dentalis DSM 3688
Subsystem of 908937.9 (emmamglass/PATHGENN), a genome-scale metabolic model of Prevotella dentalis DSM 3688. It holds 78 reactions and 90 genes.
The model file names no subsystems; reactions are grouped by the subsystem or pathway that their identifiers have in BiGG, VMH, KEGG or MetaCyc, so a group may be only a fragment of its pathway.
Gene identifiers with a prefix, such as pdt:Prede_0583, appear to be sequence matches in KEGG and can belong to other species.

- 2',3'-Cyclic GMP + H2O <=> Gp + H+ in the cytosol. 2',3'-Cyclic GMP 3'-nucleotidohydrolase (EC 3.1.4.16), encoded by pdt:Prede_0583.
- H2O + Gp => Guanosine + Phosphate in the cytosol. 3'-nucleotidase (GMP) (EC 3.1.3.6), encoded by pdt:Prede_0583.
- H2O + GMP <=> Phosphate + Guanosine in the cytosol. 5'-AMP nucleotidase (EC 3.1.3.5), encoded by pdt:Prede_0289 or dun:FDZ78_08885 or oek:FFI11_006215 or lan:Lacal_2144 or ecl:EcolC_3683 or pdt:Prede_0894.
- ATP + Guanosine <=> ADP + H+ + GMP in the cytosol. ATP:guanosine 5'-phosphotransferase (EC 2.7.1.73), encoded by mfc:BRM9_1693.
- ATP + H+ + GMP <=> ADP + GDP in the cytosol. Guanylate Kinase (EC 2.7.4.8), encoded by pdt:Prede_1176.
- 2',3'-Cyclic AMP + H2O <=> 3'-AMP + H+ in the cytosol. 2',3'-Cyclic AMP 3'-nucleotidohydrolase (EC 3.1.4.16), encoded by pdt:Prede_0583.
- H2O + 3'-AMP => Adenosine + Phosphate in the cytosol. 3'-Adenosine monophosphate phosphohydrolase (EC 3.1.3.6), encoded by pdt:Prede_0583.
- ATP + Adenosine => ADP + AMP + H+ in the cytosol. ADENOSINE-KINASE-RXN (EC 2.7.1.20, 2.7.1.74), encoded by pdt:Prede_0698 or pdt:Prede_0697.
- Phosphate + Adenosine <=> Adenine + Ribose 1-phosphate in the cytosol. Purine Nucleoside Phosphorylase (EC 2.4.2.1), encoded by pdt:Prede_1993.
- Adenine + PRPP => PPi + AMP + H+ in the cytosol. ADENPRIBOSYLTRAN-RXN (EC 2.4.2.7, 2.4.2.8), encoded by pdt:Prede_1461 or pdt:Prede_0279.
- Adenine + deoxyribose-1-phosphate => Phosphate + Deoxyadenosine in the cytosol. Deoxyadenosine:orthophosphate ribosyltransferase (EC 2.4.2.1), encoded by pdt:Prede_1993.
- Deoxyadenosine + ATP <=> dAMP + ADP + H+ in the cytosol. ATP:deoxyadenosine 5'-phosphotransferase (EC 2.7.1.76), encoded by pdt:Prede_0698 or pdt:Prede_0697.
- H2O + dAMP => Phosphate + Deoxyadenosine in the cytosol. 2'-Deoxyadenosine 5'-monophosphate phosphohydrolase (EC 3.1.3.5), encoded by pdt:Prede_0289 or dun:FDZ78_08885 or oek:FFI11_006215 or lan:Lacal_2144 or ecl:EcolC_3683 or pdt:Prede_0894.
- ATP + H+ + dAMP <=> ADP + dADP in the cytosol. Atp:Damp Phosphotransferase (EC 2.7.4.11, 2.7.4.3), encoded by pdt:Prede_0280.
- dADP + Phosphoenolpyruvate + H+ <=> Pyruvate + dATP in the cytosol. dATP:pyruvate 2-O-phosphotransferase (EC 2.7.1.40), encoded by pdt:Prede_2293.
- GDP + Phosphoenolpyruvate + H+ <=> Pyruvate + GTP in the cytosol. GTP:pyruvate 2-O-phosphotransferase (EC 2.7.1.40), encoded by pdt:Prede_2293.
- dGDP + Phosphoenolpyruvate + H+ <=> Pyruvate + dGTP in the cytosol. dATP:pyruvate O2-phosphotransferase (EC 2.7.1.40), encoded by pdt:Prede_2293.
- H2O + dGTP => dGMP + PPi + 2 H+ in the cytosol. 2'-Deoxyguanosine 5'-triphosphate diphosphohydrolase (EC 3.6.1.-, 3.6.1.19), encoded by bun:Bun01g_36390 or pdt:Prede_1368.
- H2O + dGMP => Deoxyguanosine + Phosphate in the cytosol. 2'-Deoxyguanosine 5'-monophosphate phosphohydrolase (EC 3.1.3.5), encoded by pdt:Prede_0289 or dun:FDZ78_08885 or oek:FFI11_006215 or lan:Lacal_2144 or ecl:EcolC_3683 or pdt:Prede_0894.
- H2O + dGTP <=> Deoxyguanosine + H+ + Triphosphate in the cytosol. dGTP triphosphohydrolase (EC 3.1.5.1), encoded by pdt:Prede_0110.
- ATP + H+ + dGMP <=> ADP + dGDP in the cytosol. Dgmp Phosphotransferase (EC 2.7.4.12, 2.7.4.8), encoded by pdt:Prede_1176.
- GDP + trdrd <=> H2O + dGDP + trdox in the cytosol. 2'-Deoxyguanosine 5'-diphosphate:oxidized-thioredoxin (EC 1.17.4.1), encoded by pdt:Prede_2712.
- ADP + trdrd <=> H2O + dADP + trdox in the cytosol. 2'-Deoxyadenosine 5'-diphosphate:oxidized-thioredoxin (EC 1.17.4.1), encoded by pdt:Prede_2712.
- ATP + trdrd <=> H2O + dATP + trdox in the cytosol. 2'-Deoxyadenosine 5'-Triphosphate:Oxydized-Thioredoxin 2'-Oxidoreductase (EC 1.17.4.2), encoded by aoe:Clos_0452.
- GTP + trdrd <=> H2O + dGTP + trdox in the cytosol. 2'-Deoxyguanosine 5'-Triphosphate:Oxydized-Thioredoxin 2'-Oxidoreductase (EC 1.17.4.2), encoded by aoe:Clos_0452.
- HYXN + Ribose 1-phosphate => Phosphate + Inosine in the cytosol. Inosine:Phosphate Alpha-D-Ribosyltransferase (EC 2.4.2.1, 2.4.2.15), encoded by pdt:Prede_1993.
- H2O + IMP <=> Inosine + Phosphate in the cytosol. 5'-AMP nucleotidase (EC 3.1.3.5, 3.1.3.99), encoded by pdt:Prede_0289 or dun:FDZ78_08885 or oek:FFI11_006215 or lan:Lacal_2144 or ecl:EcolC_3683 or pdt:Prede_0894.
- ATP + Inosine <=> ADP + H+ + IMP in the cytosol. Inosine Kinase (EC 2.7.1.73), encoded by mfc:BRM9_1693.
- IMP + H2O + NAD <=> XMP + NADH + H+ in the cytosol. IMP dehydrogenase (EC 1.1.1.205), encoded by pdt:Prede_1076 or mja:MJ_1616.
- H2O + XMP => Xanthosine + Phosphate in the cytosol. Xanthosine 5'-Phosphate Phosphohydrolase (EC 3.1.3.5), encoded by pdt:Prede_0289 or dun:FDZ78_08885 or oek:FFI11_006215 or lan:Lacal_2144 or ecl:EcolC_3683 or pdt:Prede_0894.
- ATP + NH3 + XMP => PPi + AMP + 3 H+ + GMP in the cytosol. Gmp Synthetase (EC 6.3.4.1, 6.3.5.2), encoded by pdt:Prede_2340 or chv:CHELV3228_0390.
- H2O + ATP + L-Glutamine + XMP => PPi + AMP + L-Glutamate + 3 H+ + GMP in the cytosol. GMP synthase (EC 6.3.5.2), encoded by pdt:Prede_2340 or chv:CHELV3228_0390.
- GTP + L-Aspartate + IMP => Adenylosuccinate + Phosphate + GDP + 2 H+ in the cytosol. ADENYLOSUCCINATE-SYNTHASE-RXN (EC 6.3.4.4), encoded by pdt:Prede_0561.
- Adenylosuccinate <=> AMP + Fumarate in the cytosol. 6-N-(1,2-dicarboxyethyl)AMP AMP-lyase (EC 4.3.2.2), encoded by pdt:Prede_1066.
- SAICAR <=> Fumarate + AICAR in the cytosol. 6-N-(1,2-Dicarboxyethyl)Amp Amp-Lyase (EC 4.3.2.2), encoded by pdt:Prede_1066.
- 10-Formyltetrahydrofolate + AICAR <=> FAICAR + Tetrahydrofolate in the cytosol. 10-Formyltetrahydrofolate:5'-phosphoribosyl-5-amino-4- (EC 2.1.2.3), encoded by alq:C7Y71_005445 or pdt:Prede_0285.
- 10-Formyltetrahydrofolate + GAR <=> H+ + Tetrahydrofolate + N-Formyl-GAR in the cytosol. Phosphoribosylglycinamide Formyltransferase (EC 2.1.2.2), encoded by pdt:Prede_0448.
- N-Formyl-GAR + H2O + ATP + L-Glutamine => ADP + Phosphate + L-Glutamate + H+ + 5'-Phosphoribosylformylglycinamidine in the cytosol. Phosphoribosylformylglycinamidine Synthase (EC 6.3.5.3), encoded by pdt:Prede_1109.
- 5'-Phosphoribosylformylglycinamidine + ATP <=> AIR + ADP + Phosphate + H+ in the cytosol. Phosphoribosylformylglycinamidine Cyclo-Ligase (EC 6.3.3.1), encoded by pdt:Prede_0629.
- FAICAR => H2O + IMP in the cytosol. IMP 1,2-hydrolase (decyclizing) (EC 2.1.2.3, 3.5.4.10), encoded by alq:C7Y71_005445 or pdt:Prede_0285.
- XAN + Ribose 1-phosphate => Phosphate + Xanthosine in the cytosol. Xanthosine:Orthophosphate Ribosyltransferase (EC 2.4.2.-, 2.4.2.1), encoded by pdt:Prede_1993.
- Guanine + Ribose 1-phosphate => Phosphate + Guanosine in the cytosol. Purine Nucleoside Phosphorylase (EC 2.4.2.1, 2.4.2.15), encoded by pdt:Prede_1993.
- L-Aspartate + 5'-Phosphoribosyl-4-carboxy-5-aminoimidazole + ATP => SAICAR + ADP + Phosphate + 2 H+ in the cytosol. Phosphoribosylaminoimidazole-Succinocarboxamide Synthetase (EC 6.3.2.6), encoded by pdt:Prede_0626.
- ATP => cAMP + PPi + H+ in the cytosol. Adenylate Cyclase, Nucleus (EC 4.6.1.1), encoded by lfs:HFV01_24045 or sulr:B649_05835 or bof:FQV39_14950 or marb:CJ263_19585 or pht:BLM14_18440 or fse:DI487_15820 or mmes:MMSR116_21660 or ruj:E5Z56_03970 or mtun:MTUNDRAET4_3141 or ter:Tery_3412 or pdt:Prede_0122.
- H2O + cAMP => AMP + H+ in the cytosol. Adenosine 3',5'-Phosphate 5'-Nucleotidohydrolase, Nucleus (EC 3.1.4.17, 3.1.4.53), encoded by nic:DSQ20_08145 or barb:AOA66_0245 or nga:Ngar_c25140 or eda:GWR55_10305.
- GTP => cGMP + PPi + H+ in the cytosol. Guanylate Cyclase, Nucleus (EC 4.6.1.1, 4.6.1.2), encoded by lfs:HFV01_24045 or sulr:B649_05835 or bof:FQV39_14950 or marb:CJ263_19585 or pht:BLM14_18440 or fse:DI487_15820 or mmes:MMSR116_21660 or ruj:E5Z56_03970 or mtun:MTUNDRAET4_3141 or ter:Tery_3412 or pdt:Prede_0122.
- APS + PPi => Sulfate + ATP in the cytosol. Sulfate Adenylyltransferase (EC 2.7.7.4), encoded by star:G3545_22785 or swd:Swoo_1687 or bra:BRADO1063 or pvs:A1sIA79_06410 or rpe:RPE_1761 or gur:Gura_3828 or fte:Fluta_3921.
- ATP + APS <=> 3-phosphoadenylylsulfate + ADP + H+ in the cytosol. Adenylylsulfate Kinase (EC 2.7.1.25), encoded by star:G3545_22785 or bra:BRADO1063 or pvs:A1sIA79_06410 or rpe:RPE_1761 or gur:Gura_3828.
- ApppA + H2O => ADP + AMP + H+ in the cytosol. Bis(5'-Adenosyl)-Triphosphatase (EC 3.6.1.29), encoded by kba:A0U89_01885.
- PPi => ATP in the cytosol. AMP polynucleotidylexotransferase (EC 2.7.7.19, 2.7.7.48, 2.7.7.6), encoded by pdt:Prede_0215 or pdt:Prede_0264 or coo:CCU_27490 or pdt:Prede_0214.
- PPi => GTP in the cytosol. Gtp:Rna Guanylyltransferase (Dna-Directed) (EC 2.7.7.48, 2.7.7.6), encoded by pdt:Prede_0215 or pdt:Prede_0264 or coo:CCU_27490 or pdt:Prede_0214.
- PPi => dATP in the cytosol. Deoxyadenosine 5'-Triphosphate:Dna Deoxynucleotidyltransferase (Dna-Directed) (EC 2.7.7.7), encoded by rti:DC20_05050 or pdt:Prede_0603 or tjr:TherJR_1371 or pdt:Prede_0602 or cts:Ctha_0031 or pdt:Prede_0384 or pdt:Prede_0856 or hya:HY04AAS1_0542 or pdt:Prede_0488 or pdt:Prede_1454 or pdt:Prede_0310 or gsa:FOC50_08055 or pdt:Prede_2350.
- PPi => dGTP in the cytosol. Deoxyguanosine 5'-Triphosphate:Dna Deoxynucleotidyltransferase (Dna-Directed) (EC 2.7.7.7), encoded by rti:DC20_05050 or pdt:Prede_0603 or tjr:TherJR_1371 or pdt:Prede_0602 or cts:Ctha_0031 or pdt:Prede_0384 or pdt:Prede_0856 or hya:HY04AAS1_0542 or pdt:Prede_0488 or pdt:Prede_1454 or pdt:Prede_0310 or gsa:FOC50_08055 or pdt:Prede_2350.
- dITP + H2O => dIMP + PPi + 2 H+ in the cytosol. 2'-Deoxyinosine-5'-triphosphate pyrophosphohydrolase (EC 3.6.1.-, 3.6.1.19), encoded by bun:Bun01g_36390 or pdt:Prede_1368.
- XTP + H2O => PPi + 2 H+ + XMP in the cytosol. XTP pyrophosphohydrolase (EC 3.6.1.-, 3.6.1.19, 3.6.1.66), encoded by bun:Bun01g_36390 or pdt:Prede_1368.
- H2O + GTP => GMP + PPi + 2 H+ in the cytosol. GTP diphosphohydrolase (diphosphate-forming) (EC 3.6.1.19, 3.6.1.8), encoded by bun:Bun01g_36390 or pdt:Prede_1368.
- ITP + H2O => PPi + 2 H+ + IMP in the cytosol. Inosine 5'-triphosphate pyrophosphohydrolase (EC 3.6.1.-, 3.6.1.19, 3.6.1.8), encoded by bun:Bun01g_36390 or pdt:Prede_1368.
- Guanine + PRPP => PPi + H+ + GMP in the cytosol. Diphosphate 5-Phospho-Alpha-D-Ribosyltransferase (EC 2.4.2.22, 2.4.2.7, 2.4.2.8), encoded by pdt:Prede_1667 or pdt:Prede_1461 or pdt:Prede_0279.
- H2O + AMP => Phosphate + Adenosine in the cytosol. 5'-Nucleotidase (EC 3.1.3.5), encoded by pdt:Prede_0289 or dun:FDZ78_08885 or oek:FFI11_006215 or lan:Lacal_2144 or ecl:EcolC_3683 or pdt:Prede_0894.
- H2O + ATP => ADP + Phosphate + H+ in the cytosol. 3.6.4.9-RXN (EC 3.6.1.15, 3.6.1.3, 3.6.1.5), encoded by pdt:Prede_0831 or hni:W911_07910 or tum:CBW65_20985 or acii:C4901_09900 or hvn:EI420_02310.
- 5-Amino-4-imidazolecarboxyamide + PRPP => AICAR + PPi + H+ in the cytosol. 1-(5'-Phosphoribosyl)-5-Amino-4-Imidazolecarboxamide:Pyrophosphate Phosphoribosyltransferase (EC 2.4.2.7), encoded by pdt:Prede_1461.
- Guanine + deoxyribose-1-phosphate => Phosphate + Deoxyguanosine in the cytosol. Deoxyguanosine:orthophosphate ribosyltransferase (EC 2.4.2.1, 2.4.2.4), encoded by pdt:Prede_1993.
- HYXN + deoxyribose-1-phosphate => Deoxyinosine + Phosphate in the cytosol. Deoxyinosine:orthophosphate ribosyltransferase (EC 2.4.2.1, 2.4.2.4), encoded by pdt:Prede_1993.
- ADPribose + H2O => AMP + 2 H+ + ribose-5-phosphate in the cytosol. Adp-Ribose Pyrophosphatase (EC 3.6.1.-, 3.6.1.13, 3.6.1.21), encoded by pdt:Prede_0482.
- ATP + APS => AppppA + Sulfate + H+ in the cytosol. APS:ATP adenylyltransferase (EC 2.7.7.53), encoded by mdu:MDUV_43190.
- ATP + ADP => Phosphate + H+ + AppppA in the cytosol. ADP:ATP adenylyltransferase (EC 2.7.7.53), encoded by mdu:MDUV_43190.
- Phosphate => GDP in the cytosol. Polyribonucleotide:Phosphate Guanylyltransferase (EC 2.7.7.8), encoded by pdt:Prede_0033.
- Phosphate => ADP in the cytosol. Polyribonucleotide:Phosphate Adenylyltransferase (EC 2.7.7.8), encoded by pdt:Prede_0033.
- H2O + L-Glutamine + PRPP => 5-Phosphoribosylamine + PPi + L-Glutamate + H+ in the cytosol. Glutamine Ribosylpyrophosphate 5-Phosphate Amidotransferase (EC 2.4.2.14), encoded by pdt:Prede_2327.
- ATP + Glycine + 5-Phosphoribosylamine => GAR + ADP + Phosphate + H+ in the cytosol. Phosphoribosylglycinamide Synthetase (EC 6.3.4.13), encoded by pdt:Prede_1704.
- PRPP + HYXN => PPi + H+ + IMP in the cytosol. Hypoxanthine Phosphoribosyltransferase (EC 2.4.2.8), encoded by pdt:Prede_0279.
- ATP + AMP + H+ <=> 2 ADP in the cytosol. Adenylokinase (EC 2.7.4.3), encoded by pdt:Prede_0280.
- ATP + GTP <=> AMP + 2 H+ + Guanosine 5'-triphosphate,3'-diphosphate in the cytosol. Gtp Diphosphokinase (EC 2.7.6.5), encoded by pdt:Prede_0515 or pdt:Prede_0899.
- Guanosine 5'-triphosphate,3'-diphosphate + H2O => Guanosine 3',5'-bis(diphosphate) + Phosphate + H+ in the cytosol. Guanosine-5'-Triphosphate,3'-Diphosphate Pyrophosphatase (EC 3.6.1.11, 3.6.1.40), encoded by tid:Thein_0147 or tav:G4V39_10830.
- H2O + Guanosine 3',5'-bis(diphosphate) => PPi + GDP in the cytosol. Guanosine-3',5'-bis(diphosphate) 3'-pyrophosphohydrolase (EC 3.1.7.2), encoded by pdt:Prede_0515 or pdt:Prede_0899.
- H2O + H+ + Guanine => NH3 + XAN in the cytosol. Guanine Deaminase (EC 3.5.4.3), encoded by pdt:Prede_1197.
- XAN + PRPP => PPi + H+ + XMP in the cytosol. Xmp:Pyrophosphate Phosphoribosyltransferase (EC 2.4.2.22, 2.4.2.8), encoded by pdt:Prede_1667 or pdt:Prede_0279.
- 5'-Phosphoribosyl-4-carboxy-5-aminoimidazole => 5-phosphoribosyl-5-carboxyaminoimidazole + H+ in the cytosol. 5-carboxyamino-1-(5-phospho-D-ribosyl)imidazole carboxymutase (EC 5.4.99.18), encoded by pdt:Prede_1415.